One subsystem of KpSC_pan_metabolic_model_v2 (lazzarigioele/paper_gempipe), a genome-scale metabolic model of Klebsiella pneumoniae subsp. pneumoniae MGH 78578: 20 reactions and 32 genes.
The model file names no subsystems; reactions are grouped by the subsystem or pathway that their identifiers have in BiGG, VMH, KEGG or MetaCyc, so a group may be only a fragment of its pathway.

1. Aspartate kinase, EC 2.7.2.4
   L-Aspartate + ATP <=> 4-Phospho-L-aspartate + ADP  (cytosol)
   Genes: lysC [KPN_04412] or thrA [KPN_00002] or metL [KPN_04234]

2. Aspartate-semialdehyde dehydrogenase, EC 1.2.1.11
   L-Aspartate 4-semialdehyde + Nicotinamide adenine dinucleotide phosphate + Phosphate <=> 4-Phospho-L-aspartate + H+ + Nicotinamide adenine dinucleotide phosphate - reduced  (cytosol)
   Genes: asd [KPN_03799] or KPN_01773 or KPN_02709

3. L-allo-threonine dehydrogenase, EC 1.1.1.381
   L-Allo-threonine + Nicotinamide adenine dinucleotide phosphate <=> L-2-Amino-3-oxobutanoate + H+ + Nicotinamide adenine dinucleotide phosphate - reduced  (cytosol)
   Genes: ydfG [KPN_01590]

4. L-2-amino-3-oxobutanoate decarboxylation (spontaneous), EC 1.1.1.381
   L-2-Amino-3-oxobutanoate + H+ => Aminoacetone + CO2  (cytosol)
   Genes: KPN_SPONT

5. Aminopropanol dehydrogenase reversible, EC 2.3.1.37, 1.1.1.75
   Aminoacetone + H+ + Nicotinamide adenine dinucleotide - reduced => 1-Aminopropan-2-ol + Nicotinamide adenine dinucleotide  (cytosol)
   Genes: gldA [KPN_04241]

6. Homoserine dehydrogenase (NADPH), EC 1.1.1.3
   L-Homoserine + Nicotinamide adenine dinucleotide phosphate <=> L-Aspartate 4-semialdehyde + H+ + Nicotinamide adenine dinucleotide phosphate - reduced  (cytosol)
   Genes: metL [KPN_04234] or thrA [KPN_00002]

7. Dihydrodipicolinate synthase
   L-Aspartate 4-semialdehyde + Pyruvate => 2,3-Dihydrodipicolinate + 2 H2O + H+  (cytosol)
   Genes: dapA [KPN_02812]

8. Dihydrodipicolinate reductase (NADPH), EC 1.3.1.26
   2,3-Dihydrodipicolinate + H+ + Nicotinamide adenine dinucleotide phosphate - reduced => Nicotinamide adenine dinucleotide phosphate + 2,3,4,5-Tetrahydrodipicolinate  (cytosol)
   Genes: dapB [KPN_00039]

9. Tetrahydrodipicolinate succinylase, EC 2.3.1.117
   H2O + Succinyl-CoA + 2,3,4,5-Tetrahydrodipicolinate => Coenzyme A + N-Succinyl-2-L-amino-6-oxoheptanedioate  (cytosol)
   Genes: dapD [KPN_00179]

10. Succinyldiaminopimelate transaminase, EC 2.6.1.17
   2-Oxoglutarate + N-Succinyl-LL-2,6-diaminoheptanedioate <=> L-Glutamate + N-Succinyl-2-L-amino-6-oxoheptanedioate  (cytosol)
   Genes: argD [KPN_03745] or KPN_01493 or argD [KPN_01221] or Klebsiella_pneumoniae_KSB1_7G_05067 or 16852_1_8_04571

11. Homoserine kinase, EC 2.7.1.39
   ATP + L-Homoserine => ADP + H+ + O-Phospho-L-homoserine  (cytosol)
   Genes: thrB [KPN_00003]

12. Threonine synthase, EC 4.2.3.1
   H2O + O-Phospho-L-homoserine => Phosphate + L-Threonine  (cytosol)
   Genes: thrC [KPN_00004]

13. Threonine aldolase, EC 4.1.2.5, 4.1.2.48
   L-Threonine => Acetaldehyde + Glycine  (cytosol)
   Genes: glyA [KPN_02876] or ltaE [KPN_00903]

14. Phospho-L-threonine phosphatase (periplasmic), EC 3.1.3
   H2O + L-Threonine O-3-phosphate => Phosphate + L-Threonine  (periplasm)
   Genes: aphA [KPN_04442]

15. Succinyl-diaminopimelate desuccinylase, EC 3.5.1.18
   H2O + N-Succinyl-LL-2,6-diaminoheptanedioate => LL-2,6-Diaminoheptanedioate + Succinate  (cytosol)
   Genes: dapE [KPN_02805] or KPN_01735 or Klebsiella_variicola_KSB2_3A_03189 or 16870_7_82_04464

16. Diaminopimelate epimerase, EC 5.1.1.7
   LL-2,6-Diaminoheptanedioate <=> Meso-2,6-Diaminoheptanedioate  (cytosol)
   Genes: dapF [KPN_04308] or K_quasi_simil_SB610_02235

17. Diaminopimelate decarboxylase, EC 4.1.1.20
   Meso-2,6-Diaminoheptanedioate + H+ => CO2 + L-Lysine  (cytosol)
   Genes: lysA [KPN_03252] or Klebsiella_pneumoniae_KSB1_9A_01348

18. Lysine decarboxylase, EC 4.1.1.18
   H+ + L-Lysine => 1,5-Diaminopentane + CO2  (cytosol)
   Genes: cadA [KPN_00500] or ldcC [KPN_00199]

19. Lysine 2,3-aminomutase, EC 5.4.3.2
   L-Lysine <=> (3S)-3,6-Diaminohexanoate  (cytosol)
   Genes: KPN_04544

20. L-allo-Threonine Aldolase
   L-Allo-threonine => Acetaldehyde + Glycine  (cytosol)
   Genes: ltaE [KPN_00903] or glyA [KPN_02876]

Subsystem: Threonine and Lysine Metabolism